One carbon pool by folate in Lactobacillus crispatus
Subsystem of Lactobacillus crispatus strain UMNLC18 (Tjmoutinho/Lactobacillus), a genome-scale metabolic model of Lactobacillus crispatus. It holds 8 reactions and 5 genes.
The model file names no subsystems; reactions are grouped by the subsystem or pathway that their identifiers have in BiGG, VMH, KEGG or MetaCyc, so a group may be only a fragment of its pathway.

- NADP + 5-10-Methylenetetrahydrofolate ⇌ NADPH + 5-10-Methenyltetrahydrofolate in the cytosol. 5,10-methylenetetrahydrofolate:NADP+ oxidoreductase (EC 1.5.1.5), encoded by 47770__SBML_DOTRSBML_DOT__peg_._1076 and 47770__SBML_DOTRSBML_DOT__peg_._1076.
- H2O + 5-10-Methenyltetrahydrofolate ⇌ H+ + 10-Formyltetrahydrofolate in the cytosol. 5,10-Methenyltetrahydrofolate 5-hydrolase(decyclizing) (EC 3.5.4.9), encoded by 47770__SBML_DOTRSBML_DOT__peg_._394 or (47770__SBML_DOTRSBML_DOT__peg_._1076 and 47770__SBML_DOTRSBML_DOT__peg_._1076).
- ATP + Formate + Tetrahydrofolate ⇌ ADP + Phosphate + 10-Formyltetrahydrofolate in the cytosol. Formate:tetrahydrofolate ligase (ADP-forming) (EC 6.3.4.3), encoded by 47770__SBML_DOTRSBML_DOT__peg_._394.
- L-Glutamate + 5-Formyltetrahydrofolate ⇌ H+ + Tetrahydrofolate + N-Formyl-L-glutamate in the cytosol. 5-Formyltetrahydrofolate:L-glutamate N-formiminotransferase (EC 2.1.2.5), encoded by 47770__SBML_DOTRSBML_DOT__peg_._1066.
- NADP + Tetrahydrofolate ⇌ NADPH + H+ + Dihydrofolate in the cytosol. 5,6,7,8-Tetrahydrofolate:NADP+ oxidoreductase (EC 1.5.1.3), encoded by 47770__SBML_DOTRSBML_DOT__peg_._934.
- NADP + Dihydrofolate ⇌ NADPH + H+ + Folate in the cytosol. Dihydrofolate:NADP+ oxidoreductase (EC 1.5.1.3), encoded by 47770__SBML_DOTRSBML_DOT__peg_._934.
- ATP + 5-Formyltetrahydrofolate → ADP + Phosphate + 5-10-Methenyltetrahydrofolate in the cytosol. 5-Formyltetrahydrofolate cyclo-ligase (ADP-forming) (EC 6.3.3.2), encoded by 47770__SBML_DOTRSBML_DOT__peg_._1663.
- NADPH + H+ + 5-10-Methylenetetrahydrofolate → NADP + 5-Methyltetrahydrofolate in the cytosol. 5-methyltetrahydrofolate:NADP+ oxidoreductase (EC 1.5.1.20), no gene assigned.